Gut microbiome atlas model msp_0639: Thiamine metabolism
Organism: Faecalibacterium prausnitzii 6 (metagenomic species pangenome msp_0639)
11 reactions.
The model file names no subsystems; reactions are grouped by the subsystem or pathway that their identifiers have in BiGG, VMH, KEGG or MetaCyc, so a group may be only a fragment of its pathway.

1. 1-Deoxy-D-xylulose-5-phosphate pyruvate-lyase (carboxylating) (rxn03909), EC 2.2.1.7
   Pyruvate + H+ + Glyceraldehyde3-phosphate => CO2 + 1-deoxy-D-xylulose5-phosphate  (cytosol)

2. L-cysteine:[ThiI] sulfurtransferase (rxn07292), EC 2.8.1.7
   L-Cysteine + C15811 <=> L-Alanine + C15812  (cytosol)

3. Thiamin diphosphate phosphohydrolase (rxn00436), EC 3.6.1.15
   H2O + TPP => Phosphate + H+ + Thiamine phosphate  (cytosol)

4. thiamin phosphatase, extracellular (rxn01539), EC 3.1.3.-, 3.1.3.2
   H2O + Thiamine phosphate => Phosphate + H+ + Thiamin  (cytosol)

5. ATP:thiamin pyrophosphotransferase (rxn00440), EC 2.7.6.2
   ATP + Thiamin => AMP + TPP  (cytosol)

6. ATP:thiamin pyrophosphotransferase (rxn00437), EC 2.7.4.15, 2.7.6.2
   ATP + TPP <=> ADP + Thiamin triphosphate  (cytosol)

7. Thiamin hydrolase (rxn01537), EC 3.5.99.2
   H2O + Thiamin => H+ + Toxopyrimidine + 4-Methyl-5--2-hydroxyethyl-thiazole  (cytosol)

8. ATP:4-amino-5-hydroxymethyl-2-methylpyrimidine 5-phosphotransferase (rxn02484), EC 2.7.1.49
   ATP + Toxopyrimidine => ADP + 4-Amino-5-phosphomethyl-2-methylpyrimidine  (cytosol)

9. ATP:4-amino-2-methyl-5-phosphomethylpyrimidine phosphotransferase (rxn03108), EC 2.7.4.7
   ATP + 4-Amino-5-phosphomethyl-2-methylpyrimidine <=> ADP + 4-Amino-2-methyl-5-diphosphomethylpyrimidine  (cytosol)

10. 2-Methyl-4-amino-5-hydroxymethylpyrimidine-diphosphate:4-methyl-5- (rxn02305), EC 2.5.1.3
   H+ + 4-Methyl-5--2-phosphoethyl-thiazole + 4-Amino-2-methyl-5-diphosphomethylpyrimidine <=> PPi + Thiamine phosphate  (cytosol)

11. ATP:4-methyl-5-(2-hydroxyethyl)-thiazole 2-phosphotransferase (rxn03075), EC 2.7.1.50
   ATP + 4-Methyl-5--2-hydroxyethyl-thiazole => ADP + 4-Methyl-5--2-phosphoethyl-thiazole  (cytosol)